A KEGG organism pathway
Organism: Xanthomonas campestris pv. campestris B100 (Prokaryotes > Bacteria > other Gammaproteobacteria > Xanthomonas)
The steps and any description are KEGG's general ones. This genome's genes are matched to them by orthology.

Reaction sequence 1 (genes listed for only part of it):
1. D-Glyceraldehyde 3-phosphate + Pyruvate <=> 1-Deoxy-D-xylulose 5-phosphate. Pyruvate + D-Glyceraldehyde 3-phosphate <=> 1-Deoxy-D-xylulose 5-phosphate + CO2 (R05636, EC 2.2.1.7). Catalysed by 1-deoxy-D-xylulose-5-phosphate synthase: dxs (xcc-b100_1732).
2. 1-Deoxy-D-xylulose 5-phosphate => 2-C-Methyl-D-erythritol 4-phosphate. 2-C-Methyl-D-erythritol 4-phosphate + NADP+ <=> 1-Deoxy-D-xylulose 5-phosphate + NADPH + H+ (R05688, EC 1.1.1.267). Catalysed by 1-deoxy-D-xylulose-5-phosphate reductoisomerase: dxr (xcc-b100_2929).
3. 2-C-Methyl-D-erythritol 4-phosphate => 4-(Cytidine 5'-diphospho)-2-C-methyl-D-erythritol. 2-C-Methyl-D-erythritol 4-phosphate + CTP <=> 4-(Cytidine 5'-diphospho)-2-C-methyl-D-erythritol + Diphosphate (R05633, EC 2.7.7.60). Catalysed by 2-C-methyl-D-erythritol 4-phosphate cytidylyltransferase: ispD (xcc-b100_2557).
4. 4-(Cytidine 5'-diphospho)-2-C-methyl-D-erythritol => 2-Phospho-4-(cytidine 5'-diphospho)-2-C-methyl-D-erythritol. 4-(Cytidine 5'-diphospho)-2-C-methyl-D-erythritol + ATP <=> 2-Phospho-4-(cytidine 5'-diphospho)-2-C-methyl-D-erythritol + ADP (R05634, EC 2.7.1.148). Catalysed by 4-diphosphocytidyl-2-C-methyl-D-erythritol kinase: ispE (xcc-b100_3478).
5. 2-Phospho-4-(cytidine 5'-diphospho)-2-C-methyl-D-erythritol => 2-C-Methyl-D-erythritol 2,4-cyclodiphosphate. 2-Phospho-4-(cytidine 5'-diphospho)-2-C-methyl-D-erythritol <=> 2-C-Methyl-D-erythritol 2,4-cyclodiphosphate + CMP (R05637, EC 4.6.1.12). Catalysed by 2-C-methyl-D-erythritol 2,4-cyclodiphosphate synthase: ispF (xcc-b100_2556).
6. 2-C-Methyl-D-erythritol 2,4-cyclodiphosphate => 1-Hydroxy-2-methyl-2-butenyl 4-diphosphate. 2-C-Methyl-D-erythritol 2,4-cyclodiphosphate + 2 Reduced ferredoxin <=> 1-Hydroxy-2-methyl-2-butenyl 4-diphosphate + H2O + 2 Oxidized ferredoxin (R08689, EC 1.17.7.1). Catalysed by (E)-4-hydroxy-3-methylbut-2-enyl-diphosphate synthase: ispG (xcc-b100_2483). Alternatively: 1-Hydroxy-2-methyl-2-butenyl 4-diphosphate + H2O + Oxidized flavodoxin <=> 2-C-Methyl-D-erythritol 2,4-cyclodiphosphate + Reduced flavodoxin (R10859, EC 1.17.7.3). Catalysed by (E)-4-hydroxy-3-methylbut-2-enyl-diphosphate synthase: ispG.
7. 1-Hydroxy-2-methyl-2-butenyl 4-diphosphate => Isopentenyl diphosphate. 1-Hydroxy-2-methyl-2-butenyl 4-diphosphate + 2 Reduced ferredoxin + 2 H+ <=> Isopentenyl diphosphate + 2 Oxidized ferredoxin + H2O (R05884, EC 1.17.7.4). Catalysed by 4-hydroxy-3-methylbut-2-en-1-yl diphosphate reductase: ispH (xcc-b100_3181).
8. Isopentenyl diphosphate <=> Dimethylallyl diphosphate. Reaction R01123. No gene is listed for this step.

Reaction sequence 2 (genes listed for only part of it):
1. Dimethylallyl diphosphate + Isopentenyl diphosphate => Geranyl diphosphate. Dimethylallyl diphosphate + Isopentenyl diphosphate <=> Diphosphate + Geranyl diphosphate (R01658, EC 2.5.1.1). Catalysed by farnesyl diphosphate synthase: ispA (xcc-b100_1562).
2. Geranyl diphosphate + Isopentenyl diphosphate => trans,trans-Farnesyl diphosphate. Geranyl diphosphate + Isopentenyl diphosphate <=> Diphosphate + trans,trans-Farnesyl diphosphate (R02003, EC 2.5.1.10). Catalysed by farnesyl diphosphate synthase: ispA.
3. trans,trans-Farnesyl diphosphate + Isopentenyl diphosphate => Geranylgeranyl diphosphate. Reaction R02061. No gene is listed for this step.

Further reactions:
- Acetyl-CoA <=> Acetoacetyl-CoA. 2 Acetyl-CoA <=> CoA + Acetoacetyl-CoA (R00238, EC 2.3.1.9). Catalysed by acetyl-CoA C-acetyltransferase: fadA1 (xcc-b100_0215), fadA3 (xcc-b100_3005).
- 1-Hydroxy-2-methyl-2-butenyl 4-diphosphate => Dimethylallyl diphosphate. Dimethylallyl diphosphate + 2 Oxidized ferredoxin + H2O <=> 1-Hydroxy-2-methyl-2-butenyl 4-diphosphate + 2 Reduced ferredoxin + 2 H+ (R08210, EC 1.17.7.4). Catalysed by 4-hydroxy-3-methylbut-2-en-1-yl diphosphate reductase: ispH.
- trans,trans-Farnesyl diphosphate => di-trans,poly-cis-Undecaprenyl diphosphate. trans,trans-Farnesyl diphosphate + 8 Isopentenyl diphosphate <=> di-trans,poly-cis-Undecaprenyl diphosphate + 8 Diphosphate (R06447, EC 2.5.1.31). Catalysed by undecaprenyl diphosphate synthase: uppS (xcc-b100_2927).
- trans,trans-Farnesyl diphosphate => all-trans-Octaprenyl diphosphate. trans,trans-Farnesyl diphosphate + 5 Isopentenyl diphosphate <=> all-trans-Octaprenyl diphosphate + 5 Diphosphate (R09248, EC 2.5.1.90). Catalysed by octaprenyl-diphosphate synthase: xcc-b100_1425.

This pathway is Terpenoid backbone biosynthesis - Xanthomonas campestris pv. campestris B100.
KEGG pathway xca00900
Class: Metabolism > Metabolism of terpenoids and polyketides
